AGORA2 Escherichia coli KTE192: Aminobenzoate degradation
Organism: Escherichia coli KTE192
4 reactions and 7 genes.

- 4-hydroxybenzoate + H+ <-> CO2 + Phenol in the cytosol. 4 hydroxybenzoate carboxy lyase phenol forming, encoded by A13U_RS20835. MetaNetX MNXR7063.
- 4-nitrophenyl phosphate(2-) + H2O -> H+ + phosphate + 4-Hydroxynitrobenzene, p-Nitrophenol in the cytosol. 4-Nitrophenyl phosphate phosphohydrolase (EC 3.1.3.1, 3.1.3.2, 3.1.3.41), encoded by (WP_001313623.1 or A13U_RS17475) or (WP_000985545.1 or WP_000114281.1). MetaNetX MNXR6332.
- anthranilate + ATP <-> N-Adenylylanthranilate + Diphosphate in the cytosol. ATP:anthranilate N-adenylyltransferase, encoded by A13U_RS18575.
- Benzamide + H2O -> benzoate + Ammonium in the cytosol. Acylamide aminohydrolase (EC 3.5.1.4), encoded by A13U_RS17990. MetaNetX MNXR93869.